One subsystem of AGORA2 Bacillus subtilis subsp subtilis str NCIB 3610, a genome-scale metabolic model of Bacillus subtilis subsp subtilis str NCIB 3610, version 2.01: 17 reactions and 24 genes.

reaction | equation | compartment | EC | gene rule | PMID
aldehyde dehydrogenase (aminoacetaldehyde, nad[c]) | Aminoacetaldehyde + Water + Nicotinamide adenine dinucleotide <=> Glycine + 2 proton + Nicotinamide adenine dinucleotide - reduced | cytosol | 1.2.1.3 | BS3610_RS04910 or BS3610_RS11410 or BS3610_RS21705 or BS3610_RS21260 or BS3610_RS22235 | -
acetaldehyde dehydrogenase (acetylating) | Acetaldehyde + Coenzyme A + Nicotinamide adenine dinucleotide <=> Acetyl-CoA + proton + Nicotinamide adenine dinucleotide - reduced | cytosol | 1.2.1.10 | - | -
Acetyl-CoA:carbon-dioxide ligase (ADP-forming) | Acetyl-CoA + Carboxybiotin-carboxyl-carrier protein => Holocarboxylase (biotin covalent bound to Lys residue of apoC) + Malonyl-CoA | cytosol | 6.4.1.2 | (BS3610_RS16600 or BS3610_RS13835) and (BS3610_RS13835 or BS3610_RS16595) | -
phosphotransacetylase | Acetyl-CoA + hydrogenphosphate <=> Acetyl phosphate + Coenzyme A | cytosol | 2.3.1.8 | BS3610_RS21105 | -
acetate kinase | Acetate + ATP <=> Acetyl phosphate + ADP | cytosol | 2.7.2.1 | BS3610_RS16745 | -
acylphosphatase (2) | Acetyl phosphate + Water => Acetate + proton + hydrogenphosphate | cytosol | 3.6.1.7 | BS3610_RS05060 | -
2-Oxogluterate synthase | Carbon dioxide + Nicotinamide adenine dinucleotide - reduced + Succinyl-CoA => 2-Oxoglutarate + Coenzyme A + Nicotinamide adenine dinucleotide | cytosol | 1.2.4.2, 1.8.1.4, 2.3.1.61 | BS3610_RS23940 or BS3610_RS11435 | -
alcohol dehydrogenase (glycerol) | D-Glyceraldehyde + proton + Nicotinamide adenine dinucleotide - reduced <=> Glycerol + Nicotinamide adenine dinucleotide | cytosol | 1.1.1.1 | BS3610_RS15460 or BS3610_RS15435 or BS3610_RS10905 | -
alcohol dehydrogenase (butanol) | butanol + Nicotinamide adenine dinucleotide <=> Butanal + proton + Nicotinamide adenine dinucleotide - reduced | cytosol | 1.1.1.- | unknown gene and (BS3610_RS17845 or BS3610_RS17840) | -
Lactaldehyde Dehydrogenase | Water + (S)-lactaldehyde + Nicotinamide adenine dinucleotide => 2 proton + L-lactate + Nicotinamide adenine dinucleotide - reduced | cytosol | 1.2.1.22 | BS3610_RS17755 and BS3610_RS17755 | -
L-Lactate dehydrogenase, irreversible | 2 Ferricytochrome c + L-lactate => 2 Ferrocytochrome C + 2 proton + Pyruvate | cytosol | - | BS3610_RS02530 | -
pyruvate oxidase | Water + Pyruvate + Ubiquinone-8 => Acetate + Carbon dioxide + Ubiquinol-8 | cytosol | 1.2.2.2 | BS3610_RS03220 | -
L-Lactate dehydrogenase (ubiquinone) | L-lactate + Ubiquinone-8 => Pyruvate + Ubiquinol-8 | cytosol | 1.1.2.3 | BS3610_RS02530 | -
L-Lactate dehydrogenase (menaquinone) | L-lactate + Menaquinone 8 => Menaquinol 8 + Pyruvate | cytosol | 1.1.2.3 | BS3610_RS02530 | -
Malic Enzyme (NADP) | L-malate + Nicotinamide adenine dinucleotide phosphate => Carbon dioxide + Nicotinamide adenine dinucleotide phosphate - reduced + Pyruvate | cytosol | 1.1.1.40 | BS3610_RS16605 | -
Methylglyoxal Synthase | Dihydroxyacetone phosphate => methylglyoxal + hydrogenphosphate | cytosol | 4.2.3.3 | BS3610_RS13075 | -
Lactoylglutathione Lyase | Reduced glutathione + methylglyoxal => (R)-S-lactoylglutathionate(1-) | cytosol | 4.4.1.5 | BS3610_RS14815 | -

Subsystem: Pyruvate metabolism